Organism: Escherichia coli
Category: Metabolite Pathway / Metabolic

## Summary
Phospholipids are membrane components in E. coli. The major phospholipids of E. coli are phosphatidylethanolamine, phosphatidylglycerol, and cardiolipin. All phospholipids contain sn-glycerol-3-phosphate esterified with fatty acids at the sn-1 and sn-2 positions. The reaction starts from a glycerone phosphate (dihydroxyacetone phosphate) produced in glycolysis. The glycerone phosphate is transformed into an sn-glycerol 3-phosphate (glycerol 3 phosphate) by NADPH-driven glycerol-3-phosphate dehydrogenase. sn-Glycerol 3-phosphate is transformed to a 1-acyl-sn-glycerol 3-phosphate (lysophosphatidic acid). This can be achieved by an sn-glycerol-3-phosphate acyltransferase that interacts either with a long-chain acyl-CoA or with an acyl-[acp]. The 1-acyl-sn-glycerol 3-phosphate is transformed into a 1,2-diacyl-sn-glycerol 3-phosphate (phosphatidic acid) through a 1-acylglycerol-3-phosphate O-acyltransferase. This compound is then converted into a CPD-diacylglycerol through a CTP phosphatidate cytididyltransferase. CPD-diacylglycerol can be transformed either into an L-1-phosphatidylserine or an L-1-phosphatidylglycerol-phosphate through a phosphatidylserine synthase or a phosphatidylglycerophosphate synthase, respectively. The L-1-phosphatidylserine transforms into L-1-phosphatidylethanolamine through a phosphatidylserine decarboxylase. On the other hand, L-1-phosphatidylglycerol-phosphate gets transformed into an L-1-phosphatidyl-glycerol through a phosphatidylglycerophosphatase. These 2 products combine to produce a cardiolipin and an ethanolamine. The L-1 phosphatidyl-glycerol can also interact with cardiolipin synthase resulting in a glycerol and a cardiolipin.

## Reactions
1. Dihydroxyacetone phosphate + Hydrogen Ion + NADPH => NADP + Glycerol 3-phosphate; catalyst: glycerol-3-phosphate dehydrogenase (aerobic) (gpsA); EC 1.1.1.94
2. Acyl carrier protein (acpP) + Glycerol 3-phosphate => Acyl carrier protein (acpP) + LPA(18:1(9Z)/0:0); catalyst: Glycerol-3-phosphate acyltransferase (plsB)
3. LPA(18:1(9Z)/0:0) + Stearoyl-CoA => Coenzyme A + DG(19:1(9Z)/18:1(9Z)/0:0); catalyst: 1-acyl-sn-glycerol-3-phosphate acyltransferase (plsC)
4. Cytidine triphosphate + Hydrogen Ion + DG(19:1(9Z)/18:1(9Z)/0:0) => CDP-DG(19:1(9Z)/18:1(9Z)) + Pyrophosphate; catalyst: Phosphatidate cytidylyltransferase (cdsA)
5. CDP-DG(19:1(9Z)/18:1(9Z)) + Glycerol 3-phosphate => Cytidine monophosphate + Hydrogen Ion + PGP(18:1(9Z)/18:1(9Z)); catalyst: CDP-diacylglycerol--glycerol-3-phosphate 3-phosphatidyltransferase (pgsA)
6. CDP-DG(19:1(9Z)/18:1(9Z)) + L-Serine => Cytidine monophosphate + Hydrogen Ion + PS(19:iso/18:1(9Z)); catalyst: CDP-diacylglycerol--serine O-phosphatidyltransferase (pssA)
7. Acyl carrier protein (acpP) + LPA(18:1(9Z)/0:0) => Acyl carrier protein (acpP) + DG(19:1(9Z)/18:1(9Z)/0:0); catalyst: 1-acyl-sn-glycerol-3-phosphate acyltransferase (plsC)
8. Octadecenoyl-CoA (N-C18:1CoA) + Glycerol 3-phosphate => Coenzyme A + LPA(18:1(9Z)/0:0); catalyst: Glycerol-3-phosphate acyltransferase (plsB)
9. Hydrogen Ion + PS(17:0/16:0) => PE(15:0/17:0cycw7c) + Carbon dioxide; catalyst: Phosphatidylserine decarboxylase proenzyme (psd)
10. PG(15:0/16:1) + PE(15:0/17:0cycw7c) => Ethanolamine + CL(15:0cyclo/15:0cyclo/16:1(9Z)/17:0cycw7c); catalyst: cardiolipin synthase c (clsC)
11. PGP(16:1(9Z)/16:1(9Z)) + Water => PG(16:1(9Z)/16:1(9Z)) + Phosphate; catalyst: phosphatidylglycerophosphatase (pgpB, pgpA)

## Linked pathways
glycolysis and pyruvate dehydrogenase (SMP00807)

## Proteins
1-acyl-sn-glycerol-3-phosphate acyltransferase (plsC, P26647); Glycerol-3-phosphate dehydrogenase [NAD(P)+] (gpsA, P0A6S7); Phosphatidylglycerophosphatase A (pgpA, P18200); CDP-diacylglycerol--serine O-phosphatidyltransferase (pssA, P23830); Acyl carrier protein (acpP, P0A6A8); Glycerol-3-phosphate acyltransferase (plsB, P0A7A7); CDP-diacylglycerol--glycerol-3-phosphate 3-phosphatidyltransferase (pgsA, P0ABF8); cardiolipin synthase c (clsC, P75919); Phosphatidate cytidylyltransferase (cdsA, P0ABG1); Phosphatidylserine decarboxylase proenzyme (psd, P0A8K1); Phosphatidylglycerophosphatase B (pgpB, P0A924)

## Metabolites
CDP-DG(19:1(9Z)/18:1(9Z)); CL(15:0cyclo/15:0cyclo/16:1(9Z)/17:0cycw7c); Carbon dioxide; Coenzyme A; Cytidine monophosphate; Cytidine triphosphate; DG(19:1(9Z)/18:1(9Z)/0:0); Dihydroxyacetone phosphate; Ethanolamine; Glycerol 3-phosphate; Hydrogen Ion; L-Serine; LPA(18:1(9Z)/0:0); NADP; NADPH; Octadecenoyl-CoA (N-C18:1CoA); PE(15:0/17:0cycw7c); PG(15:0/16:1); PG(16:1(9Z)/16:1(9Z)); PGP(16:1(9Z)/16:1(9Z)); PGP(18:1(9Z)/18:1(9Z)); PS(17:0/16:0); PS(19:iso/18:1(9Z)); Phosphate; Pyrophosphate; Stearoyl-CoA; Water

## References
PMID 26443744, PMID 8041620, PMID 9278503, PMID 16738553, PMID 10074094, PMID 6251087, PMID 6997313, PMID 1557036, PMID 2995358, PMID 2002065, PMID 9205837, PMID 3042771, PMID 7610040, PMID 3003065, PMID 8195097, PMID 9097040, PMID 2846511, PMID 8940025

Pathway: Phospholipid Biosynthesis CL(15:0cycw5/15:0cycw5/16:1(9Z)/17:0cycw7) (SMP0001089, PW001073)